SRR22360832_bin.28 (ParkinsonLab/Chicken_microbiome): L-phenylalanine degradation II (anaerobic)
Organism: an organism or community that the file does not name
3 reactions and 1 gene.

1. L-Tryptophan:2-oxoglutarate aminotransferase, EC 2.6.1.1, 2.6.1.57, 2.6.1.27
   2-Oxoglutarate + L-Tryptophan <-> L-Glutamate + Indolepyruvate  (cytosol)
   Genes: k141_118501_12462_11308
   KEGG R00684; MetaNetX MNXR104947

2. L-Phenylalanine:2-oxoglutarate aminotransferase, EC 2.6.1.1, 2.6.1.57, 2.6.1.27
   2-Oxoglutarate + L-Phenylalanine <-> L-Glutamate + Phenylpyruvate  (cytosol)
   Genes: k141_118501_12462_11308
   MetaNetX MNXR102631

3. 5-Hydroxy-L-tryptophan:2-oxoglutarate aminotransferase, EC 2.6.1.1, 2.6.1.57, 2.6.1.27
   2-Oxoglutarate + 5-Hydroxy-L-tryptophan <-> L-Glutamate + 5-Hydroxyindolepyruvate  (cytosol)
   Genes: k141_118501_12462_11308
   MetaNetX MNXR107675